Exchange and demand reactions in Cutibacterium avidum 44067
Subsystem of 1170318.3 (emmamglass/ProbioticsAndWomensHealth), a genome-scale metabolic model of Cutibacterium avidum 44067. It holds 50 reactions.

Boundary reactions, extracellular, both ways: Mg; Cl-; L-Asparagine; K+; D-Fructose; Citrate; PAN; Phosphate; Ca2+; Na+; Riboflavin; Folate; Fe2+; L-Tryptophan; Citrulline; L-Tyrosine; L-Valine; L-Proline; Co2+; Pyridoxol; Tetrathionate; Adenosine; Thiamin; Deoxycytidine; L-Phenylalanine; Mn2+; L-Leucine; L-Methionine; Nicotinamide; Oxaloacetate; BIOT; H+; D-mannose-6-phosphate; H2O; Nitrite; methymenaquinol 7; L-Alanine; L-Arginine; L-Aspartate; L-Cysteine; L-Glutamine; L-Glutamate; Glycine; L-Histidine; L-Isoleucine; L-Lysine; L-Serine; L-Threonine; D-Glucose.
Boundary reactions, cytosol, leaves the system: Biomass.